Glycine and Serine Metabolism in Veillonella montpellierensis DSM 17217
Subsystem of EMBL GEMs Veillonella montpellierensis DSM 17217, a genome-scale metabolic model of Veillonella montpellierensis DSM 17217. It holds 8 reactions and 8 genes.
The model file names no subsystems; reactions are grouped by the subsystem or pathway that their identifiers have in BiGG, VMH, KEGG or MetaCyc, so a group may be only a fragment of its pathway.

1. D-serine dehydrogenase (DSERDHr)
   NADP+ + D-Serine ⇌ 2-Aminomalonate semialdehyde + H+ + NADPH  (cytosol)
   Genes: WP_028257966.1

2. L-serine dehydrogenase (LSERDHr), EC 1.1.1.276
   NADP+ + L-Serine ⇌ 2-Aminomalonate semialdehyde + H+ + NADPH  (cytosol)
   Genes: WP_028257966.1

3. Phosphoglycerate dehydrogenase (PGCD), EC 1.1.1.95
   3-Phospho-D-glycerate + NAD+ → 3-Phosphohydroxypyruvate + H+ + NADH  (cytosol)
   Genes: WP_028257618.1

4. Phosphoserine transaminase (PSERT), EC 2.6.1.52
   3-Phosphohydroxypyruvate + L-Glutamate → 2-Oxoglutarate + O-Phospho-L-serine  (cytosol)

5. Phosphoserine phosphatase (L-serine) (PSP_L), EC 3.1.3.3
   H2O + O-Phospho-L-serine → Phosphate + L-Serine  (cytosol)
   Genes: WP_028258259.1

6. Glycine hydroxymethyltransferase, reversible (GHMT2r), EC 2.1.2.1
   L-Serine + 5,6,7,8-Tetrahydrofolate ⇌ Glycine + H2O + 5,10-Methylenetetrahydrofolate  (cytosol)
   Genes: WP_028257386.1

7. Glycine C-acetyltransferase (GLYAT), EC 2.3.1.37
   Acetyl-CoA + Glycine ⇌ L-2-Amino-3-oxobutanoate + CoA  (cytosol)
   Genes: WP_028257057.1

8. L-serine deaminase (SERD_L), EC 4.3.1.19
   L-Serine → Ammonium + Pyruvate  (cytosol)
   Genes: WP_028258230.1 or (WP_028258111.1 and WP_028258112.1)